# Phosphatidylcholine Biosynthesis PC(18:3(9Z,12Z,15Z)/18:3(9Z,12Z,15Z)) (SMP0063875, PW064883)

Organism: Arabidopsis thaliana
Category: Metabolite Pathway / Metabolic

## Description
Phosphatidylcholines (PC) are a class of phospholipids that incorporate a phosphocholine headgroup into a diacylglycerol backbone. They are the most abundant phospholipid in eukaryotic cell membranes and has both structural and signalling roles. In eukaryotes, there exist two phosphatidylcholine biosynthesis pathways: the Kennedy pathway and the methylation pathway. The Kennedy pathway begins with the direct phosphorylation of free choline into phosphocholine followed by conversion into CDP-choline and subsequently phosphatidylcholine. It is the major synthesis route in animals. The methylation pathway involves the 3 successive methylations of phosphoethanolamine to form phosphocholine which is then funnelled into the Kennedy pathway to make phosphatidylcholine. In plants, phosphatidylcholine biosynthesis is implemented using a mix between the two pathways. An alternative of the methylation pathway uses phosphatidylethanolamine as a starting compound, but no enzyme has been found in Arabidopsis to catalyze the first methylation to form phosphatidyl-N-methylethanolamine. Many enzymes involved in this pathway are localized to the cell membrane but are not drawn as such for clarity. Instead, they are indicated with a dark green colour and appear to be free floating in the cytosol. The first reaction of the Kennedy pathway involves the membrane-localized enzyme choline/ethanolamine kinase catalyzing the conversion of choline into phosphocholine. Second, choline-phosphate cytidylyltransferase catalyzes the conversion of phosphocholine to CDP-choline. Last, choline/ethanolaminephosphotransferase, localized to the cell membrane, catalyzes phosphatidylcholine biosynthesis from CDP-choline. It requires either magnesium or manganese ions as cofactors. Note that phosphatidylcholine can be converted to either phosphocholine by a non-specific phospholipase or converted to choline by phospholipase D. Phosphocholine can also be converted to choline via phosphoethanolamine/phosphocholine phosphatase. The methylation pathway begins with serine decarboxylase catalyzing the biosynthesis of ethanolamine from serine. It requires pyridoxal 5'-phosphate as a cofactor. Next, choline/ethanolamine kinase, localized to the cell membrane, catalyzes the conversion of ethanolamine to phosphoethanolamine. Phosphoethanolamine N-methyltransferase (PEAMT), located in the cytosol, then catalyzes three sequential N-methylation steps to convert phosphoethanolamine to phosphocholine. PEAMT uses S-adenosyl-L-methionine as a methyl donor. Phosphocholine then enters the Kennedy pathway. Alternatively, in a subpathway parallel to the Kennedy pathway, phosphoethanolamine can be converted into phosphatidylethanolamine. Phosphatidylethanolamine is also synthesized from phosphatidylserine in the endoplasmic reticulum by phosphatidylserine decarboxylase. Note that phosphatidylethanolamine can be converted to either phosphoethanolamine by a non-specific phospholipase or converted to ethanolamine by phospholipase D. The two methylated intermediates N-methylethanolamine phosphate and N-dimethylethanolamine phosphate can also undergo reactions parallel to the Kennedy pathway to form the methylated intermediates of phosphatidylethanolamine (otherwise catalyzed by phosphatidyl-N-methylethanolamine N-methyltransferase, localized to the endoplasmic reticulum membrane, to form phosphatidylcholine).

## Reactions and transport
1. Hydrogen Ion + L-Serine => Ethanolamine + Carbon dioxide; catalysed by serine decarboxylase (EMB1075); EC 4.1.1.-
2. Ethanolamine + Adenosine triphosphate => Adenosine diphosphate + Hydrogen Ion + O-Phosphoethanolamine; catalysed by choline/ethanolamine kinase (CK1); EC 2.7.1.82
3. O-Phosphoethanolamine + S-Adenosylmethionine => S-Adenosylhomocysteine + Hydrogen Ion + N-methylethanolamine phosphate; catalysed by phosphoethanolamine N-methyltransferase 1 (XPL1); EC 2.1.1.103
4. N-methylethanolamine phosphate + S-Adenosylmethionine => S-Adenosylhomocysteine + Hydrogen Ion + N-dimethylethanolamine phosphate; catalysed by phosphoethanolamine N-methyltransferase 1 (XPL1); EC 2.1.1.103
5. N-dimethylethanolamine phosphate + S-Adenosylmethionine => S-Adenosylhomocysteine + Hydrogen Ion + Phosphorylcholine; catalysed by phosphoethanolamine N-methyltransferase 1 (XPL1)
6. Water + Phosphorylcholine => Choline + Pyrophosphate; catalysed by phosphoethanolamine/phosphocholine phosphatase (PEPC1); EC 3.1.3.75
7. Choline + Adenosine triphosphate => Adenosine diphosphate + Phosphorylcholine; catalysed by choline/ethanolamine kinase (CK1)
8. Cytidine triphosphate + Phosphorylcholine => CDP-Choline + Pyrophosphate; catalysed by choline-phosphate cytidylyltransferase 1 (CCT1); EC 2.7.7.15
9. Cytidine triphosphate + Hydrogen Ion + N-dimethylethanolamine phosphate => CDP-N-dimethylethanolamine + Pyrophosphate; catalysed by choline-phosphate cytidylyltransferase 1 (CCT1); EC 2.7.7.-
10. Cytidine triphosphate + Hydrogen Ion + N-methylethanolamine phosphate => CDP-N-methylethanolamine + Pyrophosphate; catalysed by choline-phosphate cytidylyltransferase 1 (CCT1); EC 2.7.7.57
11. Cytidine triphosphate + O-Phosphoethanolamine => CDP-Ethanolamine + Pyrophosphate; catalysed by ethanolamine-phosphate cytidylyltransferase (PECT1); EC 2.7.7.14
12. PS(18:3(9Z,12Z,15Z)/18:3(9Z,12Z,15Z)) => Carbon dioxide + PE(18:3(9Z,12Z,15Z)/18:3(9Z,12Z,15Z)); catalysed by phosphatidylserine decarboxylase proenzyme 3 (PSD3)
13. Transport: PE(18:3(9Z,12Z,15Z)/18:3(9Z,12Z,15Z)) [Endoplasmic Reticulum] => PE(18:3(9Z,12Z,15Z)/18:3(9Z,12Z,15Z)) [Cytoplasm]
14. Water + PE(18:3(9Z,12Z,15Z)/18:3(9Z,12Z,15Z)) => Ethanolamine + PA(18:3(9Z,12Z,15Z)/18:3(9Z,12Z,15Z)); catalysed by phospholipase D alpha (PLDALPHA1)
15. Water + PE(18:3(9Z,12Z,15Z)/18:3(9Z,12Z,15Z)) => O-Phosphoethanolamine + DG(18:3(9Z,12Z,15Z)/18:3(9Z,12Z,15Z)/0:0); catalysed by non-specific phospholipase C4 (NPC4)
16. CDP-Choline + DG(18:3(9Z,12Z,15Z)/18:3(9Z,12Z,15Z)/0:0) => Cytidine monophosphate + Hydrogen Ion + PC(18:3(9Z,12Z,15Z)/18:3(9Z,12Z,15Z)); catalysed by choline/ethanolaminephosphotransferase 1 (AAPT1); EC 2.7.8.2
17. Transport: PC(18:3(9Z,12Z,15Z)/18:3(9Z,12Z,15Z)) [Endoplasmic Reticulum] => PC(18:3(9Z,12Z,15Z)/18:3(9Z,12Z,15Z)) [Cytoplasm]
18. Water + PC(18:3(9Z,12Z,15Z)/18:3(9Z,12Z,15Z)) => Phosphorylcholine + DG(18:3(9Z,12Z,15Z)/18:3(9Z,12Z,15Z)/0:0); catalysed by non-specific phospholipase C4 (NPC4)
19. CDP-N-dimethylethanolamine + DG(18:3(9Z,12Z,15Z)/18:3(9Z,12Z,15Z)/0:0) => Cytidine monophosphate + Hydrogen Ion + PE-NMe2(18:3(9Z,12Z,15Z)/18:3(9Z,12Z,15Z)); catalysed by choline/ethanolaminephosphotransferase 1 (AAPT1); EC 2.7.8.-
20. Transport: PE-NMe2(18:3(9Z,12Z,15Z)/18:3(9Z,12Z,15Z)) [Cytoplasm] => PE-NMe2(18:3(9Z,12Z,15Z)/18:3(9Z,12Z,15Z)) [Endoplasmic Reticulum]
21. S-Adenosylmethionine + PE-NMe2(18:3(9Z,12Z,15Z)/18:3(9Z,12Z,15Z)) => S-Adenosylhomocysteine + PC(18:3(9Z,12Z,15Z)/18:3(9Z,12Z,15Z)); catalysed by phosphatidyl-N-methylethanolamine N-methyltransferase (PLMT)
22. Water + PC(18:3(9Z,12Z,15Z)/18:3(9Z,12Z,15Z)) => Hydrogen Ion + Choline + PA(18:3(9Z,12Z,15Z)/18:3(9Z,12Z,15Z)); catalysed by phospholipase D alpha (PLDALPHA1)
23. CDP-N-methylethanolamine + DG(18:3(9Z,12Z,15Z)/18:3(9Z,12Z,15Z)/0:0) => Cytidine monophosphate + Hydrogen Ion + PE-NMe(18:3(9Z,12Z,15Z)/18:3(9Z,12Z,15Z)); catalysed by choline/ethanolaminephosphotransferase 1 (AAPT1); EC 2.7.8.-
24. Transport: PE-NMe(18:3(9Z,12Z,15Z)/18:3(9Z,12Z,15Z)) [Cytoplasm] => PE-NMe(18:3(9Z,12Z,15Z)/18:3(9Z,12Z,15Z)) [Endoplasmic Reticulum]
25. PE-NMe(18:3(9Z,12Z,15Z)/18:3(9Z,12Z,15Z)) + S-Adenosylmethionine => S-Adenosylhomocysteine + PE-NMe2(18:3(9Z,12Z,15Z)/18:3(9Z,12Z,15Z)); catalysed by phosphatidyl-N-methylethanolamine N-methyltransferase (PLMT)
26. CDP-Ethanolamine + DG(18:3(9Z,12Z,15Z)/18:3(9Z,12Z,15Z)/0:0) => Cytidine monophosphate + PE(18:3(9Z,12Z,15Z)/18:3(9Z,12Z,15Z)); catalysed by choline/ethanolaminephosphotransferase 1 (AAPT1)

## Proteins
choline-phosphate cytidylyltransferase 1 (CCT1, Q9ZV56); choline/ethanolamine kinase (CK1, Q9M9H6); serine decarboxylase (EMB1075, Q9MA74); phosphoethanolamine/phosphocholine phosphatase (PEPC1, Q9FZ62); phosphoethanolamine N-methyltransferase 1 (XPL1, Q9FR44); phospholipase D alpha (PLDALPHA1, Q38882); phosphatidyl-N-methylethanolamine N-methyltransferase (PLMT, Q9SAH5); phosphatidylserine decarboxylase proenzyme 3 (PSD3, A4GNA8); non-specific phospholipase C4 (NPC4, Q9SRQ7); choline/ethanolaminephosphotransferase 1 (AAPT1, O82567); ethanolamine-phosphate cytidylyltransferase (PECT1, Q9ZVI9)

## Metabolites
Adenosine diphosphate; Adenosine triphosphate; CDP-Choline; CDP-Ethanolamine; CDP-N-dimethylethanolamine; CDP-N-methylethanolamine; Carbon dioxide; Choline; Cytidine monophosphate; Cytidine triphosphate; DG(18:3(9Z,12Z,15Z)/18:3(9Z,12Z,15Z)/0:0); Ethanolamine; Hydrogen Ion; L-Serine; N-dimethylethanolamine phosphate; N-methylethanolamine phosphate; O-Phosphoethanolamine; PA(18:3(9Z,12Z,15Z)/18:3(9Z,12Z,15Z)); PC(18:3(9Z,12Z,15Z)/18:3(9Z,12Z,15Z)); PE(18:3(9Z,12Z,15Z)/18:3(9Z,12Z,15Z)); PE-NMe(18:3(9Z,12Z,15Z)/18:3(9Z,12Z,15Z)); PE-NMe2(18:3(9Z,12Z,15Z)/18:3(9Z,12Z,15Z)); PS(18:3(9Z,12Z,15Z)/18:3(9Z,12Z,15Z)); Phosphorylcholine; Pyrophosphate; S-Adenosylhomocysteine; S-Adenosylmethionine; Water

## References
PMID 25966764, PMID 22024570, PMID 22791820, PMID 17189343, PMID 22303259, PMID 15147879, PMID 11461929, PMID 23995083